AGORA2 Clostridium massilioamazoniensis ND2: Butanoate metabolism
Organism: Clostridium massilioamazoniensis ND2
3 reactions and 3 genes.

reaction | equation | compartment | EC | gene rule | PMID
acyl-CoA dehydrogenase (butanoyl-CoA) | crotonoyl-CoA(4-) + H+ + NADH <=> Butanoyl-CoA + NAD+ | cytosol | 1.3.8.1 | Clostridium_massilioamazoniensis_ND2.RAST.CDS.2971 | -
Butyrate kinase, reversible | ATP + Butyrate <=> ADP + Butanoyl phosphate | cytosol | 2.7.2.7 | Clostridium_massilioamazoniensis_ND2.RAST.CDS.3009 | -
acetoacetyl-CoA reductase reversible | Acetoacetyl-CoA + H+ + NADPH => (S)-3-hydroxybutanoyl-CoA(4-) + NADP+ | cytosol | - | Clostridium_massilioamazoniensis_ND2.RAST.CDS.2968 | -